AGORA2 Enterobacter cloacae EcWSU1: Transport, periplasmatic (part 1 of 2)
Organism: Enterobacter cloacae EcWSU1
454 reactions.

1. (S)-propane-1,2-diol diffusion extracellular to periplasm (12PPD_Stex)
   (S)-propane-1,2-diol [extracellular space] <-> (S)-propane-1,2-diol [periplasm]

2. S-Propane-1,2-diol facilitated transport, periplasmatic (12PPDtpp)
   (S)-propane-1,2-diol [periplasm] <-> (S)-propane-1,2-diol [cytosol]

3. 1,5-Diaminopentane diffusion extracellular to periplasm (15DAPtex)
   1,5-Diaminopentane [extracellular space] <-> 1,5-Diaminopentane [periplasm]

4. 1,5-Diaminopentane (cadaverine) export, periplasmatic (15DAPtpp)
   1,5-Diaminopentane [cytosol] -> 1,5-Diaminopentane [periplasm]

5. meso-2,6-Diaminoheptanedioate diffusion extracellular to periplasm (26DAP_Mtex)
   meso-2,6-Diaminoheptanedioate [extracellular space] <-> meso-2,6-Diaminoheptanedioate [periplasm]

6. meso-2,6-Diaminoheptanedioate transport via proton symport, reversible, periplasmatic (26DAPt2rpp)
   meso-2,6-Diaminoheptanedioate [periplasm] + H+ [periplasm] <-> meso-2,6-Diaminoheptanedioate [cytosol] + H+ [cytosol]

7. 2-Dehydro-3-deoxy-D-gluconate diffusion extracellular to periplasm (2DDGLCNtex)
   2-Dehydro-3-deoxy-D-gluconate [extracellular space] <-> 2-Dehydro-3-deoxy-D-gluconate [periplasm]

8. 2-dehydro-3-deoxy-D-gluconate transport via proton symport, reversible, periplasmatic (DDGLCNt2rpp)
   2-Dehydro-3-deoxy-D-gluconate [periplasm] + H+ [periplasm] <-> 2-Dehydro-3-deoxy-D-gluconate [cytosol] + H+ [cytosol]

9. 2-Demethylmenaquinone 8 diffusion extracellular to periplasm (2DMMQ8tex)
   2-Demethylmenaquinone 8 [extracellular space] <-> 2-Demethylmenaquinone 8 [periplasm]

10. 2-Demethylmenaquinone 8 uptake via ABC transporter, periplasmatic (2DMMQ8abcpp)
   2-Demethylmenaquinone 8 [periplasm] + ATP [cytosol] + H2O [cytosol] -> 2-Demethylmenaquinone 8 [cytosol] + ADP [cytosol] + H+ [cytosol] + phosphate [cytosol]

11. (3,4-dihydroxyphenyl)acetate diffusion extracellular to periplasm (34DHPHAtex)
   (3,4-dihydroxyphenyl)acetate [extracellular space] <-> (3,4-dihydroxyphenyl)acetate [periplasm]

12. (3,4-dihydroxyphenyl)acetate transport in via proton symport reversible, periplasmatic (34DHPHAt2rpp)
   (3,4-dihydroxyphenyl)acetate [periplasm] + H+ [periplasm] <-> (3,4-dihydroxyphenyl)acetate [cytosol] + H+ [cytosol]

13. L-dopa diffusion extracellular to periplasm (34DHPHEtex)
   L-dopa [extracellular space] <-> L-dopa [periplasm]

14. L-Dopa transport in via proton symport, periplasmatic (34DHPHEt2pp)
   L-dopa [periplasm] + H+ [periplasm] -> L-dopa [cytosol] + H+ [cytosol]

15. L-Dopa/Dopamine antiport, periplasmatic (DOPA34DHPHEtpp)
   L-dopa [periplasm] + Dopamine [cytosol] <-> L-dopa [cytosol] + Dopamine [periplasm]

16. Dopamine diffusion extracellular to periplasm (DOPAtex)
   Dopamine [extracellular space] <-> Dopamine [periplasm]

17. 3-Hydroxyphenylacetate diffusion extracellular to periplasm (3HPHACtex)
   3-Hydroxyphenylacetate [extracellular space] <-> 3-Hydroxyphenylacetate [periplasm]

18. 3-Hydroxyphenylacetate transport in via proton symport reversible, periplasmatic (33HPHACt2rpp)
   3-Hydroxyphenylacetate [periplasm] + H+ [periplasm] <-> 3-Hydroxyphenylacetate [cytosol] + H+ [cytosol]

19. 3-methyl-2-oxopentanoate diffusion extracellular to periplasm (3MOPtex)
   3-methyl-2-oxopentanoate [extracellular space] <-> 3-methyl-2-oxopentanoate [periplasm]

20. 3-Methyl-2-oxopentanoate transport via proton symport reversible, periplasmatic (3MOPt2rpp)
   3-methyl-2-oxopentanoate [periplasm] + H+ [periplasm] <-> 3-methyl-2-oxopentanoate [cytosol] + H+ [cytosol]

21. 4-Aminobenzoate diffusion extracellular to periplasm (4ABZtex)
   4-Aminobenzoate [extracellular space] <-> 4-Aminobenzoate [periplasm]

22. 4-aminobenzoic acid transport via proton symport, periplasmatic (4ABZt2pp)
   4-Aminobenzoate [periplasm] + H+ [periplasm] -> 4-Aminobenzoate [cytosol] + H+ [cytosol]

23. (4-hydroxyphenyl)acetaldehyde diffusion extracellular to periplasm (4HOXPACDtex)
   (4-hydroxyphenyl)acetaldehyde [extracellular space] <-> (4-hydroxyphenyl)acetaldehyde [periplasm]

24. (4-hydroxyphenyl)acetaldehyde transport in via proton symport reversible, periplasmatic (4HOXPACDt2rpp)
   (4-hydroxyphenyl)acetaldehyde [periplasm] + H+ [periplasm] <-> (4-hydroxyphenyl)acetaldehyde [cytosol] + H+ [cytosol]

25. 5-Fluorouracil diffusion extracellular to periplasm (5FURAtex)
   5-Fluorouracil [extracellular space] <-> 5-Fluorouracil [periplasm]

26. 5-Fluorouracil transport via Faciliated Diffusion, periplasmatic (5FURAtpp)
   5-Fluorouracil [periplasm] <-> 5-Fluorouracil [cytosol]

27. 5-hydroxy-L-tryptophan diffusion extracellular to periplasm (5HTRPtex)
   5-hydroxy-L-tryptophan [extracellular space] <-> 5-hydroxy-L-tryptophan [periplasm]

28. L-Dopa transport in via proton symport, periplasmatic (5HTRPt2pp)
   5-hydroxy-L-tryptophan [periplasm] + H+ [periplasm] -> 5-hydroxy-L-tryptophan [cytosol] + H+ [cytosol]

29. 5-Methylthioadenosine diffusion extracellular to periplasm (5MTAtex)
   5-Methylthioadenosine [extracellular space] <-> 5-Methylthioadenosine [periplasm]

30. Transport of 5-S-Methyl-5-Thioadenosine, periplasmatic (5MTAtepp)
   5-Methylthioadenosine [periplasm] <-> 5-Methylthioadenosine [cytosol]

31. 7-Aminoclonazepam diffusion extracellular to periplasm (7A_CZPtex)
   7-Aminoclonazepam [extracellular space] <-> 7-Aminoclonazepam [periplasm]

32. acetaldehyde diffusion extracellular to periplasm (ACALDtex)
   Acetaldehyde [extracellular space] <-> Acetaldehyde [periplasm]

33. Acetaldehyde Reversible Transport, periplasmatic (ACALDtpp)
   Acetaldehyde [periplasm] <-> Acetaldehyde [cytosol]

34. N-acetyl-D-glucosamine diffusion extracellular to periplasm (ACGAMtex)
   N-acetyl-D-glucosamine [extracellular space] <-> N-acetyl-D-glucosamine [periplasm]

35. N-acetylglucosamine transport via proton symport irreversible, periplasmatic (ACGAMt2pp)
   N-acetyl-D-glucosamine [periplasm] + H+ [periplasm] -> N-acetyl-D-glucosamine [cytosol] + H+ [cytosol]

36. N-Acetyl-D-glucosamine transport via PEP:Pyr PTS, periplasmatic (ACGAptspp)
   N-acetyl-D-glucosamine [periplasm] + Phosphoenolpyruvate [cytosol] -> N-acetyl-D-glucosamine 6-phosphate(2-) [cytosol] + Pyruvate [cytosol]

37. (R)-Acetoin diffusion extracellular to periplasm (ACTN_Rtex)
   (R)-Acetoin [extracellular space] <-> (R)-Acetoin [periplasm]

38. R acetoin diffusion, periplasmatic (ACTNdiffpp)
   (R)-Acetoin [periplasm] <-> (R)-Acetoin [cytosol]

39. acetate diffusion extracellular to periplasm (ACtex)
   Acetate [extracellular space] <-> Acetate [periplasm]

40. acetate transporter, periplasmatic (ACtrpp)
   Acetate [periplasm] <-> Acetate [cytosol]

41. Adenine diffusion extracellular to periplasm (ADEtex)
   Adenine [extracellular space] <-> Adenine [periplasm]

42. Adenosine diffusion extracellular to periplasm (ADNtex)
   Adenosine [extracellular space] <-> Adenosine [periplasm]

43. Adenosine Transport Cnt3, periplasmatic (ADNCNT3tcpp)
   Adenosine [periplasm] + H+ [periplasm] <-> Adenosine [cytosol] + H+ [cytosol]

44. Adenosylcobalamin diffusion extracellular to periplasm (ADOCBLtex)
   Adenosylcobalamin [extracellular space] <-> Adenosylcobalamin [periplasm]

45. Adenosylcobalamin transport via ABC system, periplasmatic (ADOCBLabcpp)
   Adenosylcobalamin [periplasm] + ATP [cytosol] + H2O [cytosol] -> Adenosylcobalamin [cytosol] + ADP [cytosol] + H+ [cytosol] + phosphate [cytosol]

46. 2-Oxoglutarate diffusion extracellular to periplasm (AKGtex)
   2-Oxoglutarate [extracellular space] <-> 2-Oxoglutarate [periplasm]

47. 2-oxoglutarate reversible transport via symport, periplasmatic (AKGt2rpp)
   2-Oxoglutarate [periplasm] + H+ [periplasm] <-> 2-Oxoglutarate [cytosol] + H+ [cytosol]

48. L-alanyl-L-aspartate diffusion extracellular to periplasm (ALAASPtex)
   L-alanyl-L-aspartate [extracellular space] <-> L-alanyl-L-aspartate [periplasm]

49. L-alanyl-L-aspartate transport via ABC system, periplasmatic (ALAASPabcpp)
   L-alanyl-L-aspartate [periplasm] + ATP [cytosol] + H2O [cytosol] -> ADP [cytosol] + L-alanyl-L-aspartate [cytosol] + H+ [cytosol] + phosphate [cytosol]

50. L-alanyl-L-glutamine diffusion extracellular to periplasm (ALAGLNtex)
   L-alanyl-L-glutamine [extracellular space] <-> L-alanyl-L-glutamine [periplasm]

51. L-alanyl-L-glutamine transport via ABC system, periplasmatic (ALAGLNabcpp)
   L-alanyl-L-glutamine [periplasm] + ATP [cytosol] + H2O [cytosol] -> ADP [cytosol] + L-alanyl-L-glutamine [cytosol] + H+ [cytosol] + phosphate [cytosol]

52. L-alanyl-L-glutamate diffusion extracellular to periplasm (ALAGLUtex)
   L-alanyl-L-glutamate [extracellular space] <-> L-alanyl-L-glutamate [periplasm]

53. L-alanyl-L-glutamate transport via ABC system, periplasmatic (ALAGLUabcpp)
   L-alanyl-L-glutamate [periplasm] + ATP [cytosol] + H2O [cytosol] -> ADP [cytosol] + L-alanyl-L-glutamate [cytosol] + H+ [cytosol] + phosphate [cytosol]

54. L-alanylglycine diffusion extracellular to periplasm (ALAGLYtex)
   L-alanylglycine [extracellular space] <-> L-alanylglycine [periplasm]

55. L-alanylglycine transport via ABC system, periplasmatic (ALAGLYabcpp)
   L-alanylglycine [periplasm] + ATP [cytosol] + H2O [cytosol] -> ADP [cytosol] + L-alanylglycine [cytosol] + H+ [cytosol] + phosphate [cytosol]

56. L-alanyl-L-histidine diffusion extracellular to periplasm (ALAHIStex)
   L-alanyl-L-histidine [extracellular space] <-> L-alanyl-L-histidine [periplasm]

57. L-alanyl-L-histidine transport via ABC system, periplasmatic (ALAHISabcpp)
   L-alanyl-L-histidine [periplasm] + ATP [cytosol] + H2O [cytosol] -> ADP [cytosol] + L-alanyl-L-histidine [cytosol] + H+ [cytosol] + phosphate [cytosol]

58. L-alanyl-L-leucine diffusion extracellular to periplasm (ALALEUtex)
   L-alanyl-L-leucine [extracellular space] <-> L-alanyl-L-leucine [periplasm]

59. L-alanyl-L-leucine transport via ABC system, periplasmatic (ALALEUabcpp)
   L-alanyl-L-leucine [periplasm] + ATP [cytosol] + H2O [cytosol] -> ADP [cytosol] + L-alanyl-L-leucine [cytosol] + H+ [cytosol] + phosphate [cytosol]

60. L-alanyl-L-threonine diffusion extracellular to periplasm (ALATHRtex)
   L-alanyl-L-threonine [extracellular space] <-> L-alanyl-L-threonine [periplasm]

61. L-alanyl-L-threonine transport via ABC system, periplasmatic (ALATHRabcpp)
   L-alanyl-L-threonine [periplasm] + ATP [cytosol] + H2O [cytosol] -> ADP [cytosol] + L-alanyl-L-threonine [cytosol] + H+ [cytosol] + phosphate [cytosol]

62. D-alanine diffusion extracellular to periplasm (ALA_Dtex)
   D-alanine [extracellular space] <-> D-alanine [periplasm]

63. D-Alanine Transport via Proton Symport, periplasmatic (DALAt2rpp)
   D-alanine [periplasm] + H+ [periplasm] <-> D-alanine [cytosol] + H+ [cytosol]

64. L-alanine diffusion extracellular to periplasm (ALA_Ltex)
   L-alanine [extracellular space] <-> L-alanine [periplasm]

65. Transport of Alanine via Pat4, periplasmatic (ALAPAT4tepp)
   L-alanine [periplasm] <-> L-alanine [cytosol]

66. L-alanine transport in via proton symport, periplasmatic (ALAt2pp)
   L-alanine [periplasm] + H+ [periplasm] -> L-alanine [cytosol] + H+ [cytosol]

67. Allantoin diffusion extracellular to periplasm (ALLTNtex)
   Allantoin [extracellular space] <-> Allantoin [periplasm]

68. Allatoin transport in via proton symport, periplasmatic (ALLTNt2rpp)
   Allantoin [periplasm] + H+ [periplasm] <-> Allantoin [cytosol] + H+ [cytosol]

69. 7-Amino Nitrozepam diffusion extracellular to periplasm (ANZPtex)
   7-Amino Nitrozepam [extracellular space] <-> 7-Amino Nitrozepam [periplasm]

70. L-arabinose diffusion extracellular to periplasm (ARAB_Ltex)
   L-arabinose [extracellular space] <-> L-arabinose [periplasm]

71. L-arabinose transport via ABC system, periplasmatic (ARBabcpp), EC 3.6.3.17
   L-arabinose [periplasm] + ATP [cytosol] + H2O [cytosol] -> ADP [cytosol] + L-arabinose [cytosol] + H+ [cytosol] + phosphate [cytosol]

72. L-arabinose transport via proton symport, periplasmatic (ARBt2rpp)
   L-arabinose [periplasm] + H+ [periplasm] <-> L-arabinose [cytosol] + H+ [cytosol]

73. Arbutin diffusion extracellular to periplasm (ARBTtex)
   Arbutin [extracellular space] <-> Arbutin [periplasm]

74. arbutin transport via PEP:Pyr PTS, periplasmatic (ARBTptspp)
   Arbutin [periplasm] + Phosphoenolpyruvate [cytosol] -> Arbutin 6-phosphate [cytosol] + Pyruvate [cytosol]

75. L-arginine diffusion extracellular to periplasm (ARG_Ltex)
   L-arginine [extracellular space] <-> L-arginine [periplasm]

76. Y+Lat2 Utilized Transport, periplasmatic (r1667pp)
   L-arginine [periplasm] + Ornithine [cytosol] <-> L-arginine [cytosol] + Ornithine [periplasm]

77. ornithine transport via ABC system, periplasmatic (ORNabcpp), EC 3.6.3.21
   ATP [cytosol] + H2O [cytosol] + Ornithine [periplasm] -> ADP [cytosol] + H+ [cytosol] + Ornithine [cytosol] + phosphate [cytosol]

78. putrescine/ornithine antiporter, periplasmatic (PTRCORNt7pp)
   Ornithine [cytosol] + Putrescine [periplasm] <-> Ornithine [periplasm] + Putrescine [cytosol]

79. Ornithine diffusion extracellular to periplasm (ORNtex)
   Ornithine [extracellular space] <-> Ornithine [periplasm]

80. putrescine excretion (cytosol to extracellular), periplasmatic (PTRCtex2pp)
   Putrescine [cytosol] -> Putrescine [periplasm]

81. Putrescine-ABC transport, periplasmatic (PTRCabcpp), EC 3.6.3.31
   ATP [cytosol] + H2O [cytosol] + Putrescine [periplasm] -> ADP [cytosol] + H+ [cytosol] + phosphate [cytosol] + Putrescine [cytosol]

82. putrescine transport in via proton symport, periplasmatic (PTRCt2pp)
   H+ [periplasm] + Putrescine [periplasm] -> H+ [cytosol] + Putrescine [cytosol]

83. Putrescine diffusion extracellular to periplasm (PTRCtex)
   Putrescine [extracellular space] <-> Putrescine [periplasm]

84. L-asparagine diffusion extracellular to periplasm (ASN_Ltex)
   L-asparagine [extracellular space] <-> L-asparagine [periplasm]

85. L-asparagine reversible transport via proton symport, periplasmatic (ASNt2rpp)
   L-asparagine [periplasm] + H+ [periplasm] <-> L-asparagine [cytosol] + H+ [cytosol]

86. arsenite diffusion extracellular to periplasm (ASO3tex)
   arsenite [extracellular space] <-> arsenite [periplasm]

87. arsenite transport via diffusion, periplasmatic (ASO3tpp)
   arsenite [periplasm] <-> arsenite [cytosol]

88. arsenate diffusion extracellular to periplasm (ASO4tex)
   arsenate [extracellular space] <-> arsenate [periplasm]

89. Arsenate transport via permease, periplasmatic (ASO4tpp)
   arsenate [periplasm] <-> arsenate [cytosol]

90. L-aspartate diffusion extracellular to periplasm (ASP_Ltex)
   L-aspartate [extracellular space] <-> L-aspartate [periplasm]

91. L-aspartate transport via ABC system, periplasmatic (ASPabcpp), EC 3.6.3.21
   L-aspartate [periplasm] + ATP [cytosol] + H2O [cytosol] -> ADP [cytosol] + L-aspartate [cytosol] + H+ [cytosol] + phosphate [cytosol]

92. L-asparate transport via proton symport (3 H), periplasmatic (ASPt2_3pp)
   L-aspartate [periplasm] + 3 H+ [periplasm] -> L-aspartate [cytosol] + 3 H+ [cytosol]

93. L-aspartate transport in via proton symport, periplasmatic (ASPt2pp)
   L-aspartate [periplasm] + H+ [periplasm] -> L-aspartate [cytosol] + H+ [cytosol]

94. (R)-3-hydroxybutyrate diffusion extracellular to periplasm (BHBtex)
   (R)-3-hydroxybutyrate [extracellular space] <-> (R)-3-hydroxybutyrate [periplasm]

95. Transport of (R)-3-hydroxybutanoate [extraorganism-cytosol](passive), periplasmatic (BHBtppp)
   (R)-3-hydroxybutyrate [periplasm] <-> (R)-3-hydroxybutyrate [cytosol]

96. R 2 3 Butanediol diffusion extracellular to periplasm (BTD_RRtex)
   R R 2 3 Butanediol [extracellular space] <-> R R 2 3 Butanediol [periplasm]

97. R R butanediol transport inout via diffusion reversible, periplasmatic (BTDt1_RRpp)
   R R 2 3 Butanediol [cytosol] <-> R R 2 3 Butanediol [periplasm]

98. butanesulfonate diffusion extracellular to periplasm (BUTSO3tex)
   butanesulfonate [extracellular space] <-> butanesulfonate [periplasm]

99. butanesulfonate transport via ABC system, periplasmatic (BUTSO3abcpp)
   ATP [cytosol] + butanesulfonate [periplasm] + H2O [cytosol] -> ADP [cytosol] + butanesulfonate [cytosol] + H+ [cytosol] + phosphate [cytosol]

100. calcium(2+) diffusion extracellular to periplasm (CA2tex), EC 3.6.3.8
   calcium(2+) [extracellular space] <-> calcium(2+) [periplasm]

101. Calcium transport via proton antiport, irreversible, periplasmatic (CAt4ipp)
   calcium(2+) [periplasm] + H+ [cytosol] -> calcium(2+) [cytosol] + H+ [periplasm]

102. Cob(I)alamin diffusion extracellular to periplasm (CBL1tex)
   Cob(I)alamin [extracellular space] <-> Cob(I)alamin [periplasm]

103. Cob(1)alamin transport via ABC system, periplasmatic (CBL1abcpp), EC 3.6.3.33
   ATP [cytosol] + Cob(I)alamin [periplasm] + H2O [cytosol] -> ADP [cytosol] + Cob(I)alamin [cytosol] + H+ [cytosol] + phosphate [cytosol]

104. Cob(II)alamin diffusion extracellular to periplasm (CBL2tex)
   Cob(II)alamin [extracellular space] <-> Cob(II)alamin [periplasm]

105. Cob(II)alamin transport via ABC system, periplasmatic (CBL2abcpp)
   ATP [cytosol] + Cob(II)alamin [periplasm] + H2O [cytosol] -> ADP [cytosol] + Cob(II)alamin [cytosol] + H+ [cytosol] + phosphate [cytosol]

106. cadmium transport out via ABC system, periplasmatic (CD2abc1pp)
   ATP [cytosol] + Cadmium [cytosol] + H2O [cytosol] -> ADP [cytosol] + Cadmium [periplasm] + H+ [cytosol] + phosphate [cytosol]

107. Cadmium diffusion extracellular to periplasm (CD2tex)
   Cadmium [extracellular space] <-> Cadmium [periplasm]

108. cellobiose diffusion extracellular to periplasm (CELLBtex)
   cellobiose [extracellular space] <-> cellobiose [periplasm]

109. cellobiose transport via PEPPyr PTS, periplasmatic (CELBptspp)
   cellobiose [periplasm] + Phosphoenolpyruvate [cytosol] -> 6-Phospho-beta-D-glucosyl-(1,4)-D-glucose [cytosol] + Pyruvate [cytosol]

110. L-cysteinylglycine diffusion extracellular to periplasm (CGLYtex)
   L-cysteinylglycine [extracellular space] <-> L-cysteinylglycine [periplasm]

111. L-cysteinylglycine transport via ABC system, periplasmatic (CGLYabcpp)
   ATP [cytosol] + L-cysteinylglycine [periplasm] + H2O [cytosol] -> ADP [cytosol] + L-cysteinylglycine [cytosol] + H+ [cytosol] + phosphate [cytosol]

112. Chloramphenicol diffusion extracellular to periplasm (CHLPHNCLtex)
   Chloramphenicol [extracellular space] <-> Chloramphenicol [periplasm]

113. Choline diffusion extracellular to periplasm (CHOLtex)
   Choline [extracellular space] <-> Choline [periplasm]

114. choline transport via proton symport, reversible, periplasmatic (CHLt2rpp)
   Choline [periplasm] + H+ [periplasm] <-> Choline [cytosol] + H+ [cytosol]

115. Citrate diffusion extracellular to periplasm (CITtex)
   Citrate [extracellular space] <-> Citrate [periplasm]

116. citrate transport in via proton symport, periplasmatic (CITt2pp)
   Citrate [periplasm] + H+ [periplasm] -> Citrate [cytosol] + H+ [cytosol]

117. Citrate transport via succinate antiport, periplasmatic (CITt7pp)
   Citrate [periplasm] + Succinate [cytosol] <-> Citrate [cytosol] + Succinate [periplasm]

118. Succintate transport via proton symport (3 H), periplasmatic (SUCCt2_3pp)
   3 H+ [periplasm] + Succinate [periplasm] -> 3 H+ [cytosol] + Succinate [cytosol]

119. succinate transport via proton symport, periplasmatic (SUCCt2rpp)
   H+ [periplasm] + Succinate [periplasm] <-> H+ [cytosol] + Succinate [cytosol]

120. Succinate diffusion extracellular to periplasm (SUCCtex)
   Succinate [extracellular space] <-> Succinate [periplasm]

121. Chloride diffusion extracellular to periplasm (CLtex)
   Chloride [extracellular space] <-> Chloride [periplasm]

122. Major Facilitator(MFS) TCDB:2.A.1.14.6, periplasmatic (r2137pp)
   Chloride [periplasm] <-> Chloride [cytosol]

123. carbon dioxide diffusion extracellular to periplasm (CO2tex)
   CO2 [extracellular space] <-> CO2 [periplasm]

124. CO2 Transporter via Diffusion, periplasmatic (CO2tpp)
   CO2 [periplasm] <-> CO2 [cytosol]

125. Co2+ diffusion extracellular to periplasm (COBALT2tex)
   Co2+ [extracellular space] <-> Co2+ [periplasm]

126. cobalt transport in/out via permease (no H+), periplasmatic (COBALTt5pp)
   Co2+ [cytosol] <-> Co2+ [periplasm]

127. cytosine diffusion extracellular to periplasm (CSNtex)
   cytosine [extracellular space] <-> cytosine [periplasm]

128. cytosine transport inout via proton symporter, periplasmatic (CSNt6pp)
   cytosine [periplasm] + H+ [periplasm] <-> cytosine [cytosol] + H+ [cytosol]

129. Cu2+ diffusion extracellular to periplasm (CU2tex)
   Cu2+ [extracellular space] <-> Cu2+ [periplasm]

130. Copper transport via ABC system, periplasmatic (Cuabcpp)
   ATP [cytosol] + Cu2+ [periplasm] + H2O [cytosol] -> ADP [cytosol] + Cu2+ [cytosol] + H+ [cytosol] + phosphate [cytosol]

131. Copper export via ATPase, periplasmatic (Cut1pp)
   ATP [cytosol] + Cu2+ [cytosol] + H2O [cytosol] -> ADP [cytosol] + Cu2+ [periplasm] + H+ [cytosol] + phosphate [cytosol]

132. Cytidine diffusion extracellular to periplasm (CYTDtex)
   Cytidine [extracellular space] <-> Cytidine [periplasm]

133. Cytidine Transport in via Proton Symport, Reversible, periplasmatic (CYTDt2rpp)
   Cytidine [periplasm] + H+ [periplasm] <-> Cytidine [cytosol] + H+ [cytosol]

134. Clonazepam diffusion extracellular to periplasm (CZPtex)
   Clonazepam [extracellular space] <-> Clonazepam [periplasm]

135. diacetyl transport out via proton antiport, periplasmatic (DACTt3pp)
   Diacetyl [cytosol] + H+ [periplasm] -> Diacetyl [periplasm] + H+ [cytosol]

136. Diacetyl diffusion extracellular to periplasm (DIACTtex)
   Diacetyl [extracellular space] <-> Diacetyl [periplasm]

137. 2-deoxyadenosine diffusion extracellular to periplasm (DAD_2tex)
   2-deoxyadenosine [extracellular space] <-> 2-deoxyadenosine [periplasm]

138. deoxyadenosine transport in via proton symport reversible, periplasmatic (DADNt2rpp)
   2-deoxyadenosine [periplasm] + H+ [periplasm] <-> 2-deoxyadenosine [cytosol] + H+ [cytosol]

139. Deoxycytidine diffusion extracellular to periplasm (DCYTtex)
   Deoxycytidine [extracellular space] <-> Deoxycytidine [periplasm]

140. deoxycytidine transport in via proton symport reversible, periplasmatic (DCYTt2rpp)
   Deoxycytidine [periplasm] + H+ [periplasm] <-> Deoxycytidine [cytosol] + H+ [cytosol]

141. Gemcitabine diffusion extracellular to periplasm (DFDCYTDtex)
   Gemcitabine [extracellular space] <-> Gemcitabine [periplasm]

142. Cytidine Deaminase (Gemcitabine), periplasmatic (DFDCYTDDepp)
   Gemcitabine + H2O + H+ -> 2,2-Difluorodeoxyuridine + Ammonium  (periplasm)

143. 2,2-Difluorodeoxyuridine diffusion extracellular to periplasm (DFDURItex)
   2,2-Difluorodeoxyuridine [extracellular space] <-> 2,2-Difluorodeoxyuridine [periplasm]

144. Deoxyguanosine diffusion extracellular to periplasm (DGSNtex)
   Deoxyguanosine [extracellular space] <-> Deoxyguanosine [periplasm]

145. deoxyguanosine transport in via proton symport, periplasmatic (DGSNt2pp)
   Deoxyguanosine [periplasm] + H+ [periplasm] -> Deoxyguanosine [cytosol] + H+ [cytosol]

146. Deoxyinosine diffusion extracellular to periplasm (DINtex)
   Deoxyinosine [extracellular space] <-> Deoxyinosine [periplasm]

147. deoxyinosine transport in via proton symport, periplasmatic (DINSt2pp)
   Deoxyinosine [periplasm] + H+ [periplasm] -> Deoxyinosine [cytosol] + H+ [cytosol]

148. Dimethyl sulfoxide diffusion extracellular to periplasm (DMSOtex)
   Dimethyl sulfoxide [extracellular space] <-> Dimethyl sulfoxide [periplasm]

149. Dimethyl sulfide diffusion extracellular to periplasm (DMStex)
   Dimethyl sulfide [extracellular space] <-> Dimethyl sulfide [periplasm]

150. Dopamine transport out via proton symport, periplasmatic (DOPAt2pp)
   Dopamine [cytosol] + H+ [cytosol] -> Dopamine [periplasm] + H+ [periplasm]

151. 2-deoxy-D-ribose diffusion extracellular to periplasm (DRIBtex)
   2-deoxy-D-ribose [extracellular space] <-> 2-deoxy-D-ribose [periplasm]

152. Deoxyribose transport via ABC system, periplasmatic (DRIBabcpp)
   ATP [cytosol] + 2-deoxy-D-ribose [periplasm] + H2O [cytosol] -> ADP [cytosol] + 2-deoxy-D-ribose [cytosol] + H+ [cytosol] + phosphate [cytosol]

153. Deoxyuridine diffusion extracellular to periplasm (DURItex)
   Deoxyuridine [extracellular space] <-> Deoxyuridine [periplasm]

154. deoxyuridine transport in via proton symport, periplasmatic (DURIt2pp)
   Deoxyuridine [periplasm] + H+ [periplasm] -> Deoxyuridine [cytosol] + H+ [cytosol]

155. ethanesulfonate diffusion extracellular to periplasm (ETHSO3tex)
   ethanesulfonate [extracellular space] <-> ethanesulfonate [periplasm]

156. ethanesulfonate transport via ABC system, periplasmatic (ETHSO3abcpp)
   ATP [cytosol] + ethanesulfonate [periplasm] + H2O [cytosol] -> ADP [cytosol] + ethanesulfonate [cytosol] + H+ [cytosol] + phosphate [cytosol]

157. ethanol diffusion extracellular to periplasm (ETOHtex)
   Ethanol [extracellular space] <-> Ethanol [periplasm]

158. ethanol reversible transport via proton symport, periplasmatic (ETOHt2rpp)
   Ethanol [periplasm] + H+ [periplasm] <-> Ethanol [cytosol] + H+ [cytosol]

159. 5-Fluorocytosine diffusion extracellular to periplasm (FCSNtex)
   5-Fluorocytosine [extracellular space] <-> 5-Fluorocytosine [periplasm]

160. 5-fluorocytosine transport via Faciliated Diffusion, periplasmatic (FCSNtpp)
   5-Fluorocytosine [periplasm] <-> 5-Fluorocytosine [cytosol]

161. Fe2+ diffusion extracellular to periplasm (FE2tex)
   Fe2+ [extracellular space] <-> Fe2+ [periplasm]

162. iron (II) transport via ABC system, periplasmatic (FE2abcpp)
   ATP [cytosol] + Fe2+ [periplasm] + H2O [cytosol] -> ADP [cytosol] + Fe2+ [cytosol] + H+ [cytosol] + phosphate [cytosol]

163. Fe3+ diffusion extracellular to periplasm (FE3tex)
   Fe3+ [extracellular space] <-> Fe3+ [periplasm]

164. iron (III) transport via ABC system, periplasmatic (FE3abcpp), EC 3.6.3.30
   ATP [cytosol] + Fe3+ [periplasm] + H2O [cytosol] -> ADP [cytosol] + Fe3+ [cytosol] + H+ [cytosol] + phosphate [cytosol]

165. iron III transport, periplasmatic (FE3t4pp)
   Fe3+ [periplasm] -> Fe3+ [cytosol]

166. Ferrichrome diffusion extracellular to periplasm (FECRMtex)
   Ferrichrome [extracellular space] <-> Ferrichrome [periplasm]

167. Ferrichrome transport via ABC module, periplasmatic (FECRMabcpp), EC 3.6.3.34
   ATP [cytosol] + Ferrichrome [periplasm] + H2O [cytosol] -> ADP [cytosol] + Ferrichrome [cytosol] + H+ [cytosol] + phosphate [cytosol]

168. Formate diffusion extracellular to periplasm (FORtex)
   Formate [extracellular space] <-> Formate [periplasm]

169. formate transport via diffusion, periplasmatic (FORtpp)
   Formate [periplasm] <-> Formate [cytosol]

170. D-Fructose diffusion extracellular to periplasm (FRUtex)
   D-Fructose [extracellular space] <-> D-Fructose [periplasm]

171. D-fructose transport via PEP:Pyr PTS, periplasmatic (FRUptspp)
   D-Fructose [periplasm] + Phosphoenolpyruvate [cytosol] -> D-Fructose 1-phosphate [cytosol] + Pyruvate [cytosol]

172. L-Fucose 1-phosphate diffusion extracellular to periplasm (FUC1P_Ltex)
   L-Fucose 1-phosphate [extracellular space] <-> L-Fucose 1-phosphate [periplasm]

173. Fucose 1-phosphate transport via phosphate antiport, periplasmatic (F1PPtpp)
   L-Fucose 1-phosphate [periplasm] + 2 phosphate [cytosol] <-> L-Fucose 1-phosphate [cytosol] + 2 phosphate [periplasm]

174. Fumarate diffusion extracellular to periplasm (FUMtex)
   Fumarate [extracellular space] <-> Fumarate [periplasm]

175. fumarate reversible transport via symport, periplasmatic (FUMt2rpp)
   Fumarate [periplasm] + H+ [periplasm] <-> Fumarate [cytosol] + H+ [cytosol]

176. D-Glucose 6-phosphate diffusion extracellular to periplasm (G6Ptex)
   D-Glucose 6-phosphate [extracellular space] <-> D-Glucose 6-phosphate [periplasm]

177. Glucose-6-phosphate transport via phosphate antiport, periplasmatic (G6Pt6_2pp)
   D-Glucose 6-phosphate [periplasm] + 2 phosphate [cytosol] -> D-Glucose 6-phosphate [cytosol] + 2 phosphate [periplasm]

178. D-Galactonate diffusion extracellular to periplasm (GALCTN_Dtex)
   D-Galactonate [extracellular space] <-> D-Galactonate [periplasm]

179. D-galactonate transport via proton symport, reversible, periplasmatic (GALCTNt2rpp)
   D-Galactonate [periplasm] + H+ [periplasm] <-> D-Galactonate [cytosol] + H+ [cytosol]

180. D-Galactarate diffusion extracellular to periplasm (GALCT_Dtex)
   D-Galactarate [extracellular space] <-> D-Galactarate [periplasm]

181. galactarate transport in via proton symport, periplasmatic (GALACtpp)
   D-Galactarate [periplasm] + H+ [periplasm] <-> D-Galactarate [cytosol] + H+ [cytosol]

182. galactitol diffusion extracellular to periplasm (GALTtex)
   galactitol [extracellular space] <-> galactitol [periplasm]

183. Galactitol transport via PEP:Pyr PTS, periplasmatic (GALTptspp)
   galactitol [periplasm] + Phosphoenolpyruvate [cytosol] -> Galactitol 1-phosphate [cytosol] + Pyruvate [cytosol]

184. galacturonate transport in via proton symport, periplasmatic (GALURt2rpp)
   D-Galacturonate [cytosol] + H+ [cytosol] <-> D-Galacturonate [periplasm] + H+ [periplasm]

185. D-Galacturonate diffusion extracellular to periplasm (GALURtex)
   D-Galacturonate [extracellular space] <-> D-Galacturonate [periplasm]

186. D-Galactose diffusion extracellular to periplasm (GALtex)
   D-Galactose [extracellular space] <-> D-Galactose [periplasm]

187. D-galactose transport via ABC system, periplasmatic (GALabcpp), EC 3.6.3.17
   ATP [cytosol] + D-Galactose [periplasm] + H2O [cytosol] -> ADP [cytosol] + D-Galactose [cytosol] + H+ [cytosol] + phosphate [cytosol]

188. Galactose Transport (Uniport), periplasmatic (GALt1rpp)
   D-Galactose [periplasm] <-> D-Galactose [cytosol]

189. D-Galactose Transport via Proton Symport, periplasmatic (GALt2_2ipp)
   D-Galactose [periplasm] + 2 H+ [periplasm] -> D-Galactose [cytosol] + 2 H+ [cytosol]

190. D-Glucosamine diffusion extracellular to periplasm (GAMtex)
   D-Glucosamine [extracellular space] <-> D-Glucosamine [periplasm]

191. D-glucosamine transport via PEP:Pyr PTS, periplasmatic (GAMptspp)
   D-Glucosamine [periplasm] + Phosphoenolpyruvate [cytosol] -> D-Glucosamine 6-phosphate [cytosol] + Pyruvate [cytosol]

192. glucosamine transport (proton symport), periplasmatic (GAMt2rpp)
   D-Glucosamine [periplasm] + H+ [periplasm] <-> D-Glucosamine [cytosol] + H+ [cytosol]

193. D-gluconate diffusion extracellular to periplasm (GLCNtex)
   D-gluconate [extracellular space] <-> D-gluconate [periplasm]

194. D-gluconate transport via proton symport, reversible, periplasmatic (GLCNt2rpp)
   D-gluconate [periplasm] + H+ [periplasm] <-> D-gluconate [cytosol] + H+ [cytosol]

195. D-glucarate(2-) diffusion extracellular to periplasm (GLCRtex)
   D-glucarate(2-) [extracellular space] <-> D-glucarate(2-) [periplasm]

196. glucarate transport in via proton symport, periplasmatic (GLCRt2pp)
   D-glucarate(2-) [periplasm] + H+ [periplasm] <-> D-glucarate(2-) [cytosol] + H+ [cytosol]

197. D-glucuronate diffusion extracellular to periplasm (GLCURtex)
   D-glucuronate [extracellular space] <-> D-glucuronate [periplasm]

198. glucuronate transport in via proton symport, periplasmatic (GLCURt2rpp)
   D-glucuronate [periplasm] + H+ [periplasm] <-> D-glucuronate [cytosol] + H+ [cytosol]

199. D-glucose diffusion extracellular to periplasm (GLC_Dtex)
   D-glucose [extracellular space] <-> D-glucose [periplasm]

200. D-glucose transport via ABC system, periplasmatic (GLCabcpp), EC 3.6.3.17
   ATP [cytosol] + D-glucose [periplasm] + H2O [cytosol] -> ADP [cytosol] + D-glucose [cytosol] + H+ [cytosol] + phosphate [cytosol]

201. D-glucose transport via PEP:Pyr PTS, periplasmatic (GLCptspp)
   D-glucose [periplasm] + Phosphoenolpyruvate [cytosol] -> D-Glucose 6-phosphate [cytosol] + Pyruvate [cytosol]

202. L-glutamine diffusion extracellular to periplasm (GLN_Ltex)
   L-glutamine [extracellular space] <-> L-glutamine [periplasm]

203. L-glutamate diffusion extracellular to periplasm (GLU_Ltex)
   L-glutamate [extracellular space] <-> L-glutamate [periplasm]

204. L-glutamate transport via ABC system, periplasmatic (GLUabcpp), EC 3.6.3.21
   ATP [cytosol] + L-glutamate [periplasm] + H2O [cytosol] -> ADP [cytosol] + L-glutamate [cytosol] + H+ [cytosol] + phosphate [cytosol]

205. L-glutamate transport via proton symport, reversible, periplasmatic (GLUt2rpp)
   L-glutamate [periplasm] + H+ [periplasm] <-> L-glutamate [cytosol] + H+ [cytosol]

206. Major Facilitator (Mfs) Tcdb:2.A.18.6.3, periplasmatic (r1144pp)
   L-glutamate [periplasm] + Sodium [periplasm] -> L-glutamate [cytosol] + Sodium [cytosol]

207. Glycyl-L-asparagine diffusion extracellular to periplasm (GLYASNtex)
   Glycyl-L-asparagine [extracellular space] <-> Glycyl-L-asparagine [periplasm]

208. Glycyl-L-asparagine transport via ABC system, periplasmatic (GLYASNabcpp)
   ATP [cytosol] + Glycyl-L-asparagine [periplasm] + H2O [cytosol] -> ADP [cytosol] + Glycyl-L-asparagine [cytosol] + H+ [cytosol] + phosphate [cytosol]

209. Glycyl-L-aspartate diffusion extracellular to periplasm (GLYASPtex)
   Glycyl-L-aspartate [extracellular space] <-> Glycyl-L-aspartate [periplasm]

210. Glycyl-L-aspartate transport via ABC system, periplasmatic (GLYASPabcpp)
   ATP [cytosol] + Glycyl-L-aspartate [periplasm] + H2O [cytosol] -> ADP [cytosol] + Glycyl-L-aspartate [cytosol] + H+ [cytosol] + phosphate [cytosol]

211. glycine betaine diffusion extracellular to periplasm (GLYBtex)
   glycine betaine [extracellular space] <-> glycine betaine [periplasm]

212. Glycine betaine transport via ABC system, periplasmatic (GLYBabcpp)
   ATP [cytosol] + glycine betaine [periplasm] + H2O [cytosol] -> ADP [cytosol] + glycine betaine [cytosol] + H+ [cytosol] + phosphate [cytosol]

213. Glycerol 3-phosphate diffusion extracellular to periplasm (GLYC3Ptex)
   Glycerol 3-phosphate [extracellular space] <-> Glycerol 3-phosphate [periplasm]

214. sn-Glycerol 3-phosphate transport via ABC system, periplasmatic (GLYC3Pabcpp), EC 3.6.3.20
   ATP [cytosol] + Glycerol 3-phosphate [periplasm] + H2O [cytosol] -> ADP [cytosol] + Glycerol 3-phosphate [cytosol] + H+ [cytosol] + phosphate [cytosol]

215. glycerol-3-phosphate transport in via proton symport, periplasmatic (GLYC3Ptpp)
   Glycerol 3-phosphate [periplasm] + H+ [periplasm] <-> Glycerol 3-phosphate [cytosol] + H+ [cytosol]

216. Gly-Cys diffusion extracellular to periplasm (GLYCYStex)
   Gly-Cys [extracellular space] <-> Gly-Cys [periplasm]

217. Gly-Cys ABC transporter, periplasmatic (GLYCYSabcpp)
   ATP [cytosol] + Gly-Cys [periplasm] + H2O [cytosol] -> ADP [cytosol] + Gly-Cys [cytosol] + H+ [cytosol] + phosphate [cytosol]

218. Glycerol diffusion extracellular to periplasm (GLYCtex)
   Glycerol [extracellular space] <-> Glycerol [periplasm]

219. Glycerol Transport via Channel, periplasmatic (GLYCtpp)
   Glycerol [cytosol] <-> Glycerol [periplasm]

220. Glycyl-L-glutamine diffusion extracellular to periplasm (GLYGLNtex)
   Glycyl-L-glutamine [extracellular space] <-> Glycyl-L-glutamine [periplasm]

221. Glycyl-L-glutamine transport via ABC system, periplasmatic (GLYGLNabcpp)
   ATP [cytosol] + Glycyl-L-glutamine [periplasm] + H2O [cytosol] -> ADP [cytosol] + Glycyl-L-glutamine [cytosol] + H+ [cytosol] + phosphate [cytosol]

222. Glycyl-L-glutamate diffusion extracellular to periplasm (GLYGLUtex)
   Glycyl-L-glutamate [extracellular space] <-> Glycyl-L-glutamate [periplasm]

223. Glycyl-L-glutamate transport via ABC system, periplasmatic (GLYGLUabcpp)
   ATP [cytosol] + Glycyl-L-glutamate [periplasm] + H2O [cytosol] -> ADP [cytosol] + Glycyl-L-glutamate [cytosol] + H+ [cytosol] + phosphate [cytosol]

224. Glycylleucine diffusion extracellular to periplasm (GLYLEUtex)
   Glycylleucine [extracellular space] <-> Glycylleucine [periplasm]

225. Transport of Glycylleucine by the Apical Pept1 Amino Acid Transporters, periplasmatic (GLYLEUPEPT1tcpp)
   Glycylleucine [periplasm] + H+ [periplasm] -> Glycylleucine [cytosol] + H+ [cytosol]